Folate Metabolism in Achromobacter xylosoxidans
Subsystem of Achromobacter xylosoxidans GCA_013282255.1 (cristalzucsd/Achromobacter_xylosoxidans), a genome-scale metabolic model of Achromobacter xylosoxidans. It holds 8 reactions and 18 genes.
The model file names no subsystems; reactions are grouped by the subsystem or pathway that their identifiers have in BiGG, VMH, KEGG or MetaCyc, so a group may be only a fragment of its pathway.

1. Glycolaldehyde dehydrogenase (GCALDD), EC 1.2.1.21
   NAD+ + H2O + Glycolaldehyde => 2 H+ + Glycolate + NADH  (cytoplasm)
   Genes: G_QKI74286__46__1 or G_QKI76053__46__1 or G_QKI76053__46__1 or G_QKI76053__46__1 or G_QKI77281__46__1 or G_QKI77641__46__1 or G_QKI75167__46__1 or G_QKI75658__46__1

2. Formyltetrahydrofolate deformylase (FTHFD), EC 3.5.1.10
   10-Formyltetrahydrofolate + H2O => H+ + 5,6,7,8-Tetrahydrofolate + Formate  (cytoplasm)
   Genes: G_QKI76617__46__1

3. Glycine Cleavage System (GLYCL), EC 1.4.4.2, 1.8.1.4, 2.1.2.10
   NAD+ + 5,6,7,8-Tetrahydrofolate + Glycine => Ammonium + 5,10-Methylenetetrahydrofolate + NADH + CO2  (cytoplasm)
   Genes: (G_QKI77182__46__1 and G_QKI77908__46__1 and G_QKI77951__46__1 and G_QKI78168__46__1 and G_QKI75264__46__1) or (G_QKI74987__46__1 and G_QKI74985__46__1 and G_QKI74986__46__1)

4. Methylenetetrahydrofolate dehydrogenase (NADP) (MTHFD), EC 1.5.1.5
   NADP+ + 5,10-Methylenetetrahydrofolate <=> 5,10-Methenyltetrahydrofolate + NADPH  (cytoplasm)
   Genes: G_QKI77947__46__1

5. Methenyltetrahydrofolate cyclohydrolase (MTHFC), EC 3.5.4.9, 1.5.1.15
   H2O + 5,10-Methenyltetrahydrofolate <=> 10-Formyltetrahydrofolate + H+  (cytoplasm)
   Genes: G_QKI77947__46__1

6. Tetrahydrofolate aminomethyltransferase (THFAT), EC 2.1.2.10
   H2O + 5,10-Methenyltetrahydrofolate => H+ + 5-Formyltetrahydrofolate  (cytoplasm)
   Genes: G_QKI74987__46__1

7. Aminomethyltransferase (FOMETRi), EC 2.1.2.10
   H+ + 5-Formyltetrahydrofolate => H2O + 5,10-Methenyltetrahydrofolate  (cytoplasm)
   Genes: G_QKI74987__46__1 or G_QKI75483__46__1

8. 5,10-methylenetetrahydrofolate reductase (NADH) (MTHFR2), EC 1.5.1.20
   2 H+ + 5,10-Methylenetetrahydrofolate + NADH => 5-Methyltetrahydrofolate + NAD+  (cytoplasm)
   Genes: G_QKI75489__46__1